# Metabolic pathways - Dickeya fangzhongdai ND14b (part 3 of 9)
KEGG pathway ced01100
Organism: Dickeya fangzhongdai ND14b (Prokaryotes > Bacteria > Enterobacteria > Dickeya)
The steps and any description are KEGG's general ones. This genome's genes are matched to them by orthology.

Riboflavin biosynthesis, plants and bacteria, GTP => riboflavin/FMN/FAD (module M00125, complete in this genome)
Step 4: 5-Amino-6-(5'-phospho-D-ribitylamino)uracil <=> 5-Amino-6-(1-D-ribitylamino)uracil. 5-Amino-6-(5'-phospho-D-ribitylamino)uracil + H2O <=> 5-Amino-6-(1-D-ribitylamino)uracil + Orthophosphate (R07280, EC 3.1.3.104). Catalysed by FMN hydrolase / 5-amino-6-(5-phospho-D-ribitylamino)uracil phosphatase: LH89_14050.
Step 5: New starting compound: D-Ribulose 5-phosphate <=> L-3,4-Dihydroxybutan-2-one 4-phosphate. D-Ribulose 5-phosphate <=> L-3,4-Dihydroxybutan-2-one 4-phosphate + Formate (R07281, EC 4.1.99.12). Catalysed by 3,4-dihydroxy 2-butanone 4-phosphate synthase: ribB (LH89_07940).
Step 6: 5-Amino-6-(1-D-ribitylamino)uracil + L-3,4-Dihydroxybutan-2-one 4-phosphate <=> 6,7-Dimethyl-8-(D-ribityl)lumazine. 5-Amino-6-(1-D-ribitylamino)uracil + L-3,4-Dihydroxybutan-2-one 4-phosphate <=> 6,7-Dimethyl-8-(D-ribityl)lumazine + 2 H2O + Orthophosphate (R04457, EC 2.5.1.78). Catalysed by 6,7-dimethyl-8-ribityllumazine synthase: ribH (LH89_06805).
Step 7: 6,7-Dimethyl-8-(D-ribityl)lumazine <=> Riboflavin. 2 6,7-Dimethyl-8-(D-ribityl)lumazine <=> Riboflavin + 5-Amino-6-(1-D-ribitylamino)uracil (R00066, EC 2.5.1.9). Catalysed by riboflavin synthase: LH89_21715.
Step 8: Riboflavin <=> FMN. ATP + Riboflavin <=> ADP + FMN (R00549, EC 2.7.1.26). Catalysed by riboflavin kinase / FMN adenylyltransferase: LH89_15750.
Step 9: FMN <=> FAD. ATP + FMN <=> Diphosphate + FAD (R00161, EC 2.7.7.2). Catalysed by riboflavin kinase / FMN adenylyltransferase: LH89_15750.

Menaquinone biosynthesis, chorismate (+ polyprenyl-PP) => menaquinol (module M00116, complete in this genome)
Step 1: Chorismate <=> Isochorismate (R01717, EC 5.4.4.2). Catalysed by isochorismate synthase: LH89_19410; menaquinone-specific isochorismate synthase: LH89_06415.
Step 2: Isochorismate <=> 2-Succinyl-5-enolpyruvyl-6-hydroxy-3-cyclohexene-1-carboxylate. Isochorismate + 2-Oxoglutarate <=> 2-Succinyl-5-enolpyruvyl-6-hydroxy-3-cyclohexene-1-carboxylate + CO2 (R08165, EC 2.2.1.9). Catalysed by 2-succinyl-5-enolpyruvyl-6-hydroxy-3-cyclohexene-1-carboxylate synthase: LH89_06410.
Step 3: 2-Succinyl-5-enolpyruvyl-6-hydroxy-3-cyclohexene-1-carboxylate <=> (1R,6R)-6-Hydroxy-2-succinylcyclohexa-2,4-diene-1-carboxylate. 2-Succinyl-5-enolpyruvyl-6-hydroxy-3-cyclohexene-1-carboxylate <=> (1R,6R)-6-Hydroxy-2-succinylcyclohexa-2,4-diene-1-carboxylate + Pyruvate (R08166, EC 4.2.99.20). Catalysed by 2-succinyl-6-hydroxy-2,4-cyclohexadiene-1-carboxylate synthase: LH89_06405.
Step 4: (1R,6R)-6-Hydroxy-2-succinylcyclohexa-2,4-diene-1-carboxylate <=> 2-Succinylbenzoate. 2-Succinylbenzoate + H2O <=> (1R,6R)-6-Hydroxy-2-succinylcyclohexa-2,4-diene-1-carboxylate (R04031, EC 4.2.1.113). Catalysed by o-succinylbenzoate synthase: LH89_06395, LH89_08405.
Step 5: 2-Succinylbenzoate <=> 2-Succinylbenzoyl-CoA. ATP + 2-Succinylbenzoate + CoA <=> AMP + Diphosphate + 2-Succinylbenzoyl-CoA (R04030, EC 6.2.1.26). Catalysed by o-succinylbenzoate---CoA ligase: LH89_06390.
Step 6: 2-Succinylbenzoyl-CoA <=> 1,4-Dihydroxy-2-naphthoyl-CoA. 2-Succinylbenzoyl-CoA <=> 1,4-Dihydroxy-2-naphthoyl-CoA + H2O (R07263, EC 4.1.3.36). Catalysed by naphthoate synthase: LH89_06400.
Step 7: 1,4-Dihydroxy-2-naphthoyl-CoA <=> 1,4-Dihydroxy-2-naphthoate. 1,4-Dihydroxy-2-naphthoyl-CoA + H2O <=> 1,4-Dihydroxy-2-naphthoate + CoA (R07262, EC 3.1.2.28). Catalysed by 1,4-dihydroxy-2-naphthoyl-CoA hydrolase: LH89_19390, LH89_21450.
Step 8: 1,4-Dihydroxy-2-naphthoate + all-trans-Polyprenyl diphosphate <=> Demethylmenaquinol. all-trans-Polyprenyl diphosphate + 1,4-Dihydroxy-2-naphthoate <=> Demethylmenaquinol + Diphosphate + CO2 (R10757, EC 2.5.1.74). Catalysed by 1,4-dihydroxy-2-naphthoate polyprenyltransferase: LH89_13605.
Step 9: Demethylmenaquinol <=> Menaquinol. Demethylmenaquinol + S-Adenosyl-L-methionine <=> Menaquinol + S-Adenosyl-L-homocysteine (R09736, EC 2.1.1.163). Catalysed by demethylmenaquinone methyltransferase / 2-methoxy-6-polyprenyl-1,4-benzoquinol methylase: ubiE (LH89_11280).

Ubiquinone biosynthesis, prokaryotes, chorismate (+ polyprenyl-PP) => ubiquinol (module M00117, complete in this genome)
Step 1: Chorismate <=> 4-Hydroxybenzoate. 4-Hydroxybenzoate + Pyruvate <=> Chorismate (R01302, EC 4.1.3.40). Catalysed by chorismate lyase: LH89_09470.
Step 2: 4-Hydroxybenzoate + all-trans-Polyprenyl diphosphate <=> 4-Hydroxy-3-polyprenylbenzoate. all-trans-Polyprenyl diphosphate + 4-Hydroxybenzoate <=> 4-Hydroxy-3-polyprenylbenzoate + Diphosphate (R05000, EC 2.5.1.39). Catalysed by 4-hydroxybenzoate polyprenyltransferase: ubiA (LH89_09465).
Step 3: 4-Hydroxy-3-polyprenylbenzoate <=> 2-Polyprenylphenol. 2-Polyprenylphenol + CO2 <=> 4-Hydroxy-3-polyprenylbenzoate (R04985, EC 4.1.1.98). Catalysed by 4-hydroxy-3-polyprenylbenzoate decarboxylase: LH89_11235; flavin prenyltransferase: LH89_19680.
Step 4: 2-Polyprenylphenol <=> 2-Polyprenyl-6-hydroxyphenol. 2-Polyprenylphenol + NADPH + H+ + Oxygen <=> 2-Polyprenyl-6-hydroxyphenol + NADP+ + H2O (R08768, EC 1.14.13.240). Catalysed by 2-polyprenylphenol 6-hydroxylase: LH89_09880.
Step 5: 2-Polyprenyl-6-hydroxyphenol <=> 2-Polyprenyl-6-methoxyphenol. 2-Polyprenyl-6-hydroxyphenol + S-Adenosyl-L-methionine <=> 2-Polyprenyl-6-methoxyphenol + S-Adenosyl-L-homocysteine (R08769, EC 2.1.1.222). Catalysed by 2-polyprenyl-6-hydroxyphenyl methylase / 3-demethylubiquinone-9 3-methyltransferase: LH89_06445.
Step 6: 2-Polyprenyl-6-methoxyphenol <=> 2-Methoxy-6-all-trans-polyprenyl-1,4-benzoquinol. 2-Polyprenyl-6-methoxyphenol + Oxygen <=> 2-Methoxy-6-all-trans-polyprenyl-1,4-benzoquinol + H2O (R12658, EC 1.14.13.-). Catalysed by 2-octaprenyl-6-methoxyphenol hydroxylase: LH89_09875.
Step 7: 2-Methoxy-6-all-trans-polyprenyl-1,4-benzoquinol <=> 5-Methoxy-2-methyl-3-(all-trans-polyprenyl)benzene-1,4-diol. S-Adenosyl-L-methionine + 2-Methoxy-6-all-trans-polyprenyl-1,4-benzoquinol <=> S-Adenosyl-L-homocysteine + 5-Methoxy-2-methyl-3-(all-trans-polyprenyl)benzene-1,4-diol (R09737, EC 2.1.1.201). Catalysed by demethylmenaquinone methyltransferase / 2-methoxy-6-polyprenyl-1,4-benzoquinol methylase: ubiE.
Step 8: 5-Methoxy-2-methyl-3-(all-trans-polyprenyl)benzene-1,4-diol <=> 3-Demethylubiquinol. 5-Methoxy-2-methyl-3-(all-trans-polyprenyl)benzene-1,4-diol + Reduced acceptor + Oxygen <=> 3-Demethylubiquinol + Acceptor + H2O (R12067, EC 1.14.99.60). Catalysed by 3-demethoxyubiquinol 3-hydroxylase: ubiF (LH89_06060).
Step 9: 3-Demethylubiquinol <=> Ubiquinol. S-Adenosyl-L-methionine + 3-Demethylubiquinol <=> S-Adenosyl-L-homocysteine + Ubiquinol (R12657, EC 2.1.1.64). Catalysed by 2-polyprenyl-6-hydroxyphenyl methylase / 3-demethylubiquinone-9 3-methyltransferase: LH89_06445.

Thiamine biosynthesis, prokaryotes, AIR (+ DXP/tyrosine) => TMP/TPP (module M00127, complete in this genome)
Step 1: Sulfur-carrier protein <=> Adenylyl-[sulfur-carrier protein]. Sulfur-carrier protein + ATP <=> Adenylyl-[sulfur-carrier protein] + Diphosphate (R07459, EC 2.7.7.73). Catalysed by sulfur carrier protein ThiS adenylyltransferase: LH89_11005.
Step 2: Adenylyl-[sulfur-carrier protein] <=> Thiocarboxy-[sulfur-carrier protein]. [Enzyme]-S-sulfanylcysteine + Adenylyl-[sulfur-carrier protein] + Reduced acceptor <=> AMP + Thiocarboxy-[sulfur-carrier protein] + [Enzyme]-cysteine + Acceptor (R07461, EC 2.8.1.4). Catalysed by tRNA uracil 4-sulfurtransferase: LH89_06770.
Step 3: New starting compound: L-Tyrosine <=> Iminoglycine. L-Tyrosine + S-Adenosyl-L-methionine + Reduced acceptor <=> Iminoglycine + 4-Cresol + 5'-Deoxyadenosine + L-Methionine + Acceptor (R10246, EC 4.1.99.19). Catalysed by 2-iminoacetate synthase: thiH (LH89_11020).
Step 4: 1-Deoxy-D-xylulose 5-phosphate + Iminoglycine + Thiocarboxy-[sulfur-carrier protein] <=> 2-[(2R,5Z)-2-Carboxy-4-methylthiazol-5(2H)-ylidene]ethyl phosphate. 1-Deoxy-D-xylulose 5-phosphate + Iminoglycine + Thiocarboxy-[sulfur-carrier protein] <=> 2-[(2R,5Z)-2-Carboxy-4-methylthiazol-5(2H)-ylidene]ethyl phosphate + Sulfur-carrier protein + 2 H2O (R10247, EC 2.8.1.10). Catalysed by thiazole synthase: LH89_11015.
Step 5: 2-[(2R,5Z)-2-Carboxy-4-methylthiazol-5(2H)-ylidene]ethyl phosphate <=> 2-(2-Carboxy-4-methylthiazol-5-yl)ethyl phosphate. Reaction R09977. No gene is listed for this step.
Step 6: New starting compound: Aminoimidazole ribotide <=> 4-Amino-2-methyl-5-(phosphooxymethyl)pyrimidine. Aminoimidazole ribotide + S-Adenosyl-L-methionine <=> 4-Amino-2-methyl-5-(phosphooxymethyl)pyrimidine + 5'-Deoxyadenosine + L-Methionine + Formate + CO (R03472, EC 4.1.99.17). Catalysed by phosphomethylpyrimidine synthase: LH89_10995.
Step 7: 4-Amino-2-methyl-5-(phosphooxymethyl)pyrimidine <=> 4-Amino-5-hydroxymethyl-2-methylpyrimidine diphosphate. ATP + 4-Amino-2-methyl-5-(phosphooxymethyl)pyrimidine <=> ADP + 4-Amino-5-hydroxymethyl-2-methylpyrimidine diphosphate (R04509, EC 2.7.4.7). Catalysed by hydroxymethylpyrimidine/phosphomethylpyrimidine kinase: LH89_18775.
Step 8: 4-Amino-5-hydroxymethyl-2-methylpyrimidine diphosphate + 2-(2-Carboxy-4-methylthiazol-5-yl)ethyl phosphate <=> Thiamin monophosphate. 4-Amino-5-hydroxymethyl-2-methylpyrimidine diphosphate + 2-(2-Carboxy-4-methylthiazol-5-yl)ethyl phosphate <=> Thiamin monophosphate + Diphosphate + CO2 (R10712, EC 2.5.1.3). Catalysed by thiamine-phosphate pyrophosphorylase: LH89_11000.
Step 9: Thiamin monophosphate <=> Thiamin diphosphate. ATP + Thiamin monophosphate <=> ADP + Thiamin diphosphate (R00617, EC 2.7.4.16). Catalysed by thiamine-monophosphate kinase: LH89_06795.

Deoxyribonucleotide biosynthesis, ADP/GDP/CDP/UDP => dATP/dGTP/dCTP/dUTP (module M00053, complete in this genome)
Step 1: ADP <=> dADP. dADP + Thioredoxin disulfide + H2O <=> Thioredoxin + ADP (R02017, EC 1.17.4.1). Catalysed by ribonucleoside-diphosphate reductase alpha chain: LH89_06450, LH89_18040; ribonucleoside-diphosphate reductase beta chain: LH89_06455, LH89_18035.
Step 2: dADP <=> dATP. ATP + dADP <=> ADP + dATP (R01137, EC 2.7.4.6). Catalysed by nucleoside-diphosphate kinase: LH89_18585.
Step 3: New starting compound: GDP <=> dGDP. dGDP + Thioredoxin disulfide + H2O <=> GDP + Thioredoxin (R02019, EC 1.17.4.1). Catalysed by ribonucleoside-diphosphate reductase alpha chain: LH89_06450, LH89_18040; ribonucleoside-diphosphate reductase beta chain: LH89_06455, LH89_18035.
Step 4: dGDP <=> dGTP. ATP + dGDP <=> ADP + dGTP (R01857, EC 2.7.4.6). Catalysed by nucleoside-diphosphate kinase: LH89_18585.
Step 5: New starting compound: CDP <=> dCDP. dCDP + Thioredoxin disulfide + H2O <=> Thioredoxin + CDP (R02024, EC 1.17.4.1). Catalysed by ribonucleoside-diphosphate reductase alpha chain: LH89_06450, LH89_18040; ribonucleoside-diphosphate reductase beta chain: LH89_06455, LH89_18035.
Step 6: dCDP <=> dCTP. ATP + dCDP <=> ADP + dCTP (R02326, EC 2.7.4.6). Catalysed by nucleoside-diphosphate kinase: LH89_18585.
Step 7: New starting compound: UDP <=> dUDP. dUDP + Thioredoxin disulfide + H2O <=> Thioredoxin + UDP (R02018, EC 1.17.4.1). Catalysed by ribonucleoside-diphosphate reductase alpha chain: LH89_06450, LH89_18040; ribonucleoside-diphosphate reductase beta chain: LH89_06455, LH89_18035.
Step 8: dUDP <=> dUTP. ATP + dUDP <=> ADP + dUTP (R02331, EC 2.7.4.6). Catalysed by nucleoside-diphosphate kinase: LH89_18585.

Gluconeogenesis, oxaloacetate => fructose-6P (module M00003, complete in this genome)
Step 1: Oxaloacetate <=> Phosphoenolpyruvate. ATP + Oxaloacetate <=> ADP + Phosphoenolpyruvate + CO2 (R00341, EC 4.1.1.49). Catalysed by phosphoenolpyruvate carboxykinase (ATP): LH89_14315.
Step 2: Phosphoenolpyruvate <=> 2-Phospho-D-glycerate. Reaction R00658 (eno), as in step 9 of module M00001.
Step 3: 2-Phospho-D-glycerate <=> 3-Phospho-D-glycerate. Reaction R01518 (gpmA, LH89_15655), as in step 8 of module M00001.
Step 4: 3-Phospho-D-glycerate <=> 3-Phospho-D-glyceroyl phosphate. Reaction R01512 (LH89_15580), as in step 7 of module M00001.
Step 5: 3-Phospho-D-glyceroyl phosphate <=> D-Glyceraldehyde 3-phosphate. Reaction R01061 (LH89_01940), as in step 6 of module M00001.
Step 6: D-Glyceraldehyde 3-phosphate <=> Glycerone phosphate. Reaction R01015 (LH89_13560), as in step 5 of module M00001.
Step 7: Glycerone phosphate + D-Glyceraldehyde 3-phosphate <=> D-Fructose 1,6-bisphosphate. Reaction R01068 (LH89_15585), as in step 4 of module M00001.
Step 8: D-Fructose 1,6-bisphosphate <=> D-Fructose 6-phosphate. D-Fructose 1,6-bisphosphate + H2O <=> D-Fructose 6-phosphate + Orthophosphate (R00762, EC 3.1.3.11). Catalysed by fructose-1,6-bisphosphatase II: LH89_13580; fructose-1,6-bisphosphatase I: LH89_15510.

Siroheme biosynthesis, glutamyl-tRNA => siroheme (module M00846, complete in this genome)
Step 1: L-Glutamyl-tRNA(Glu) <=> (S)-4-Amino-5-oxopentanoate. Reaction R04109 (hemA), as in step 2 of module M00121.
Step 2: (S)-4-Amino-5-oxopentanoate <=> 5-Aminolevulinate. Reaction R02272 (LH89_18180), as in step 3 of module M00121.
Step 3: 5-Aminolevulinate <=> Porphobilinogen. Reaction R00036 (LH89_11245), as in step 4 of module M00121.
Step 4: Porphobilinogen <=> Hydroxymethylbilane. Reaction R00084 (hemC), as in step 5 of module M00121.
Step 5: Hydroxymethylbilane <=> Uroporphyrinogen III. Reaction R03165 (hemD), as in step 6 of module M00121.
Step 6: Uroporphyrinogen III <=> Precorrin 2. 2 S-Adenosyl-L-methionine + Uroporphyrinogen III <=> 2 S-Adenosyl-L-homocysteine + Precorrin 2 (R03194, EC 2.1.1.107). Catalysed by uroporphyrin-III C-methyltransferase / precorrin-2 dehydrogenase / sirohydrochlorin ferrochelatase: LH89_17150; uroporphyrin-III C-methyltransferase: LH89_20020; uroporphyrin-III C-methyltransferase: LH89_14005.
Step 7: Precorrin 2 <=> Sirohydrochlorin. Precorrin 2 + NAD+ <=> Sirohydrochlorin + NADH + H+ (R03947, EC 1.3.1.76). Catalysed by uroporphyrin-III C-methyltransferase / precorrin-2 dehydrogenase / sirohydrochlorin ferrochelatase: LH89_17150.
Step 8: Sirohydrochlorin <=> Siroheme. Siroheme + 2 H+ <=> Fe2+ + Sirohydrochlorin (R02864, EC 4.99.1.4). Catalysed by uroporphyrin-III C-methyltransferase / precorrin-2 dehydrogenase / sirohydrochlorin ferrochelatase: LH89_17150.

Ubiquinone biosynthesis, O2-independent, prokaryotes, chorismate (+ polyprenyl-PP) => ubiquinol (module M00989, complete in this genome)
Step 1: Chorismate <=> 4-Hydroxybenzoate. Reaction R01302 (LH89_09470), as in step 1 of module M00117.
Step 2: 4-Hydroxybenzoate + all-trans-Polyprenyl diphosphate <=> 4-Hydroxy-3-polyprenylbenzoate. Reaction R05000 (ubiA), as in step 2 of module M00117.
Step 3: 4-Hydroxy-3-polyprenylbenzoate <=> 2-Polyprenylphenol. Reaction R04985 (LH89_11235, LH89_19680), as in step 3 of module M00117.
Step 4: 2-Polyprenylphenol <=> 2-Polyprenyl-6-hydroxyphenol. 2-Polyprenylphenol + Prephenate + Acceptor <=> 2-Polyprenyl-6-hydroxyphenol + Phenylpyruvate + CO2 + Reduced acceptor (R13439, EC 1.97.1.15). Catalysed by 2-(all-trans-polyprenyl)phenol 6-hydroxylase (prephenate) UbiU: LH89_09090; 2-(all-trans-polyprenyl)phenol 6-hydroxylase (prephenate) UbiV: LH89_09095.
Step 5: 2-Polyprenyl-6-hydroxyphenol <=> 2-Polyprenyl-6-methoxyphenol. Reaction R08769 (LH89_06445), as in step 5 of module M00117.
Step 6: 2-Polyprenyl-6-methoxyphenol <=> 2-Methoxy-6-all-trans-polyprenyl-1,4-benzoquinol. 2-Polyprenyl-6-methoxyphenol + Prephenate + Acceptor <=> 2-Methoxy-6-all-trans-polyprenyl-1,4-benzoquinol + Phenylpyruvate + CO2 + Reduced acceptor (R13440, EC 1.97.1.15). Catalysed by 2-(all-trans-polyprenyl)phenol 6-hydroxylase (prephenate) UbiU: LH89_09090; 2-(all-trans-polyprenyl)phenol 6-hydroxylase (prephenate) UbiV: LH89_09095.
Step 7: 2-Methoxy-6-all-trans-polyprenyl-1,4-benzoquinol <=> 5-Methoxy-2-methyl-3-(all-trans-polyprenyl)benzene-1,4-diol. Reaction R09737 (ubiE), as in step 7 of module M00117.
Step 8: 5-Methoxy-2-methyl-3-(all-trans-polyprenyl)benzene-1,4-diol <=> 3-Demethylubiquinol. 5-Methoxy-2-methyl-3-(all-trans-polyprenyl)benzene-1,4-diol + Prephenate + Acceptor <=> 3-Demethylubiquinol + Phenylpyruvate + CO2 + Reduced acceptor (R13441, EC 1.97.1.15). Catalysed by 2-(all-trans-polyprenyl)phenol 6-hydroxylase (prephenate) UbiU: LH89_09090; 2-(all-trans-polyprenyl)phenol 6-hydroxylase (prephenate) UbiV: LH89_09095.
Step 9: 3-Demethylubiquinol <=> Ubiquinol. Reaction R12657 (LH89_06445), as in step 9 of module M00117.

PreQ1 biosynthesis, GTP => 7-Aminomethyl-7-deazaguanine (module M00988, complete in this genome)
Step 1: GTP <=> Formamidopyrimidine nucleoside triphosphate. Reaction R00428 (folE), as in step 1 of module M00126.
Step 2: Formamidopyrimidine nucleoside triphosphate <=> 2,5-Diaminopyrimidine nucleoside triphosphate. Reaction R05046 (folE), as in step 2 of module M00126.
Step 3: 2,5-Diaminopyrimidine nucleoside triphosphate <=> 2,5-Diamino-6-(5'-triphosphoryl-3',4'-trihydroxy-2'-oxopentyl)-amino-4-oxopyrimidine. Reaction R05048 (folE), as in step 3 of module M00126.
Step 4: 2,5-Diamino-6-(5'-triphosphoryl-3',4'-trihydroxy-2'-oxopentyl)-amino-4-oxopyrimidine <=> 7,8-Dihydroneopterin 3'-triphosphate. Reaction R04639 (folE), as in step 4 of module M00126.
Step 5: 7,8-Dihydroneopterin 3'-triphosphate <=> 6-Carboxy-5,6,7,8-tetrahydropterin. 7,8-Dihydroneopterin 3'-triphosphate + H2O <=> 6-Carboxy-5,6,7,8-tetrahydropterin + Acetaldehyde + Triphosphate (R09959, EC 4.1.2.50). Catalysed by 6-pyruvoyltetrahydropterin/6-carboxytetrahydropterin synthase: LH89_17110.
Step 6: 6-Carboxy-5,6,7,8-tetrahydropterin <=> 7-Carboxy-7-carbaguanine. 6-Carboxy-5,6,7,8-tetrahydropterin <=> 7-Carboxy-7-carbaguanine + Ammonia (R10002, EC 4.3.99.3). Catalysed by 7-carboxy-7-deazaguanine synthase: LH89_17105.
Step 7: 7-Carboxy-7-carbaguanine <=> 7-Cyano-7-carbaguanine. 2 ATP + Ammonia + 7-Carboxy-7-carbaguanine <=> 2 AMP + 2 Diphosphate + 7-Cyano-7-carbaguanine (R09978, EC 6.3.4.20). Catalysed by 7-cyano-7-deazaguanine synthase: LH89_06660.
Step 8: 7-Cyano-7-carbaguanine <=> 7-Aminomethyl-7-carbaguanine. 7-Aminomethyl-7-carbaguanine + 2 NADP+ <=> 7-Cyano-7-carbaguanine + 2 NADPH + 2 H+ (R07605, EC 1.7.1.13). Catalysed by 7-cyano-7-deazaguanine reductase: LH89_07795.

Shikimate pathway, phosphoenolpyruvate + erythrose-4P => chorismate (module M00022, complete in this genome)
Step 1: Phosphoenolpyruvate + D-Erythrose 4-phosphate <=> 2-Dehydro-3-deoxy-D-arabino-heptonate 7-phosphate. Phosphoenolpyruvate + D-Erythrose 4-phosphate + H2O <=> 2-Dehydro-3-deoxy-D-arabino-heptonate 7-phosphate + Orthophosphate (R01826, EC 2.5.1.54). Catalysed by 3-deoxy-7-phosphoheptulonate synthase: LH89_05750, LH89_17935, LH89_21420.
Step 2: 2-Dehydro-3-deoxy-D-arabino-heptonate 7-phosphate <=> 3-Dehydroquinate. 2-Dehydro-3-deoxy-D-arabino-heptonate 7-phosphate <=> 3-Dehydroquinate + Orthophosphate (R03083, EC 4.2.3.4). Catalysed by 3-dehydroquinate synthase: aroB (LH89_14380).
Step 3: 3-Dehydroquinate <=> 3-Dehydroshikimate. 3-Dehydroquinate <=> 3-Dehydroshikimate + H2O (R03084, EC 4.2.1.10). Catalysed by 3-dehydroquinate dehydratase II: LH89_10810.
Step 4: 3-Dehydroshikimate <=> Shikimate. Shikimate + NADP+ <=> 3-Dehydroshikimate + NADPH + H+ (R02413, EC 1.1.1.25). Catalysed by shikimate dehydrogenase: LH89_10505, LH89_14845.
Step 5: Shikimate <=> Shikimate 3-phosphate. ATP + Shikimate <=> ADP + Shikimate 3-phosphate (R02412, EC 2.7.1.71). Catalysed by shikimate kinase: LH89_06925, aroK (LH89_14375).
Step 6: Shikimate 3-phosphate <=> 5-O-(1-Carboxyvinyl)-3-phosphoshikimate. Phosphoenolpyruvate + Shikimate 3-phosphate <=> Orthophosphate + 5-O-(1-Carboxyvinyl)-3-phosphoshikimate (R03460, EC 2.5.1.19). Catalysed by 3-phosphoshikimate 1-carboxyvinyltransferase: LH89_02730.
Step 7: 5-O-(1-Carboxyvinyl)-3-phosphoshikimate <=> Chorismate. 5-O-(1-Carboxyvinyl)-3-phosphoshikimate <=> Chorismate + Orthophosphate (R01714, EC 4.2.3.5). Catalysed by chorismate synthase: LH89_19530.

Pyridoxal phosphate biosynthesis, erythrose-4P => pyridoxal-P (module M00124, complete in this genome)
Step 1: D-Erythrose 4-phosphate <=> 4-Phospho-D-erythronate. D-Erythrose 4-phosphate + NAD+ + H2O <=> 4-Phospho-D-erythronate + NADH + H+ (R01825, EC 1.2.1.72). Catalysed by D-erythrose 4-phosphate dehydrogenase: gapA (LH89_15575).
Step 2: 4-Phospho-D-erythronate <=> 2-Oxo-3-hydroxy-4-phosphobutanoate. 4-Phospho-D-erythronate + NAD+ <=> 2-Oxo-3-hydroxy-4-phosphobutanoate + NADH + H+ (R04210, EC 1.1.1.290). Catalysed by erythronate-4-phosphate dehydrogenase: LH89_19635.
Step 3: 2-Oxo-3-hydroxy-4-phosphobutanoate <=> O-Phospho-4-hydroxy-L-threonine. O-Phospho-4-hydroxy-L-threonine + 2-Oxoglutarate <=> 2-Oxo-3-hydroxy-4-phosphobutanoate + L-Glutamate (R05085, EC 2.6.1.52). Catalysed by phosphoserine aminotransferase: LH89_02735, LH89_12160.
Step 4: O-Phospho-4-hydroxy-L-threonine <=> 2-Amino-3-oxo-4-phosphonooxybutyrate. O-Phospho-4-hydroxy-L-threonine + NAD+ <=> 2-Amino-3-oxo-4-phosphonooxybutyrate + NADH + H+ (R05681, EC 1.1.1.262). Catalysed by 4-hydroxythreonine-4-phosphate dehydrogenase: pdxA (LH89_15835).
Step 5: 2-Amino-3-oxo-4-phosphonooxybutyrate <=> 3-Amino-2-oxopropyl phosphate. 2-Amino-3-oxo-4-phosphonooxybutyrate <=> 3-Amino-2-oxopropyl phosphate + CO2 (R07406, EC 1.1.1.262). Catalysed by 4-hydroxythreonine-4-phosphate dehydrogenase: pdxA.
Step 6: 3-Amino-2-oxopropyl phosphate <=> Pyridoxine phosphate. 3-Amino-2-oxopropyl phosphate + 1-Deoxy-D-xylulose 5-phosphate <=> Pyridoxine phosphate + Orthophosphate + 2 H2O (R05838, EC 2.6.99.2). Catalysed by pyridoxine 5-phosphate synthase: LH89_18355.
Step 7: Pyridoxine phosphate <=> Pyridoxal phosphate. Pyridoxine phosphate + Oxygen <=> Hydrogen peroxide + Pyridoxal phosphate (R00278, EC 1.4.3.5). Catalysed by pyridoxamine 5'-phosphate oxidase: LH89_21780.

UDP-MurNAc biosynthesis, Fru-6P => UDP-MurNAc (module M00995, complete in this genome)
Step 1: D-Fructose 6-phosphate <=> D-Glucosamine 6-phosphate. L-Glutamine + D-Fructose 6-phosphate <=> L-Glutamate + D-Glucosamine 6-phosphate (R00768, EC 2.6.1.16). Catalysed by glutamine---fructose-6-phosphate transaminase (isomerizing): LH89_12560.
Step 2: D-Glucosamine 6-phosphate <=> alpha-D-Glucosamine 1-phosphate. alpha-D-Glucosamine 1-phosphate <=> D-Glucosamine 6-phosphate (R02060, EC 5.4.2.10). Catalysed by phosphoglucosamine mutase: glmM (LH89_09165).
Step 3: alpha-D-Glucosamine 1-phosphate <=> N-Acetyl-alpha-D-glucosamine 1-phosphate. Acetyl-CoA + alpha-D-Glucosamine 1-phosphate <=> CoA + N-Acetyl-alpha-D-glucosamine 1-phosphate (R05332, EC 2.3.1.157). Catalysed by bifunctional UDP-N-acetylglucosamine pyrophosphorylase / glucosamine-1-phosphate N-acetyltransferase: glmU (LH89_12565).
Step 4: N-Acetyl-alpha-D-glucosamine 1-phosphate <=> UDP-N-acetyl-alpha-D-glucosamine. UTP + N-Acetyl-alpha-D-glucosamine 1-phosphate <=> Diphosphate + UDP-N-acetyl-alpha-D-glucosamine (R00416, EC 2.7.7.23). Catalysed by bifunctional UDP-N-acetylglucosamine pyrophosphorylase / glucosamine-1-phosphate N-acetyltransferase: glmU.
Step 5: UDP-N-acetyl-alpha-D-glucosamine <=> UDP-N-acetyl-3-(1-carboxyvinyl)-D-glucosamine. Phosphoenolpyruvate + UDP-N-acetyl-alpha-D-glucosamine <=> UDP-N-acetyl-3-(1-carboxyvinyl)-D-glucosamine + Orthophosphate (R00660, EC 2.5.1.7). Catalysed by UDP-N-acetylglucosamine 1-carboxyvinyltransferase: LH89_10620.
Step 6: UDP-N-acetyl-3-(1-carboxyvinyl)-D-glucosamine <=> UDP-N-acetylmuramate. UDP-N-acetylmuramate + NAD+ <=> UDP-N-acetyl-3-(1-carboxyvinyl)-D-glucosamine + NADH + H+ (R03191, EC 1.3.1.98). Catalysed by UDP-N-acetylmuramate dehydrogenase: murB (LH89_11155). Alternatively: UDP-N-acetylmuramate + NADP+ <=> UDP-N-acetyl-3-(1-carboxyvinyl)-D-glucosamine + NADPH + H+ (R03192, EC 1.3.1.98). Catalysed by UDP-N-acetylmuramate dehydrogenase: murB.

Tryptophan biosynthesis, chorismate => tryptophan (module M00023, complete in this genome)
Step 1: Chorismate <=> Anthranilate. Chorismate + Ammonia <=> Anthranilate + Pyruvate + H2O (R00985, EC 4.1.3.27). Catalysed by anthranilate synthase component I: LH89_01720; anthranilate synthase component II: LH89_01725. Alternatively: Chorismate + L-Glutamine <=> Anthranilate + Pyruvate + L-Glutamate (R00986, EC 4.1.3.27). Catalysed by anthranilate synthase component I: LH89_01720; anthranilate synthase component II: LH89_01725.
Step 2: Anthranilate <=> N-(5-Phospho-D-ribosyl)anthranilate. N-(5-Phospho-D-ribosyl)anthranilate + Diphosphate <=> Anthranilate + 5-Phospho-alpha-D-ribose 1-diphosphate (R01073, EC 2.4.2.18). Catalysed by anthranilate phosphoribosyltransferase: LH89_01730.
Step 3: N-(5-Phospho-D-ribosyl)anthranilate <=> 1-(2-Carboxyphenylamino)-1-deoxy-D-ribulose 5-phosphate (R03509, EC 5.3.1.24). Catalysed by indole-3-glycerol phosphate synthase / phosphoribosylanthranilate isomerase: LH89_01735.
Step 4: 1-(2-Carboxyphenylamino)-1-deoxy-D-ribulose 5-phosphate <=> Indoleglycerol phosphate. 1-(2-Carboxyphenylamino)-1-deoxy-D-ribulose 5-phosphate <=> Indoleglycerol phosphate + CO2 + H2O (R03508, EC 4.1.1.48). Catalysed by indole-3-glycerol phosphate synthase / phosphoribosylanthranilate isomerase: LH89_01735.
Step 5: Indoleglycerol phosphate <=> L-Tryptophan. L-Serine + Indoleglycerol phosphate <=> L-Tryptophan + D-Glyceraldehyde 3-phosphate + H2O (R02722, EC 4.2.1.20). Catalysed by tryptophan synthase alpha chain: LH89_01745; tryptophan synthase beta chain: LH89_01740.

De novo pyrimidine biosynthesis, glutamine (+ PRPP) => UMP (module M00051, complete in this genome)
Step 1: L-Glutamine <=> Carbamoyl phosphate. 2 ATP + L-Glutamine + HCO3- + H2O <=> 2 ADP + Orthophosphate + L-Glutamate + Carbamoyl phosphate (R00575, EC 6.3.5.5). Catalysed by carbamoyl-phosphate synthase large subunit: carB (LH89_15790); carbamoyl-phosphate synthase small subunit: LH89_15785.
Step 2: Carbamoyl phosphate <=> N-Carbamoyl-L-aspartate. Carbamoyl phosphate + L-Aspartate <=> Orthophosphate + N-Carbamoyl-L-aspartate (R01397, EC 2.1.3.2). Catalysed by aspartate carbamoyltransferase catalytic subunit: LH89_10215; aspartate carbamoyltransferase regulatory subunit: LH89_10220.
Step 3: N-Carbamoyl-L-aspartate <=> (S)-Dihydroorotate. (S)-Dihydroorotate + H2O <=> N-Carbamoyl-L-aspartate (R01993, EC 3.5.2.3). Catalysed by dihydroorotase: LH89_21070.
Step 4: (S)-Dihydroorotate <=> Orotate. (S)-Dihydroorotate + Quinone <=> Orotate + Hydroquinone (R01868, EC 1.3.5.2). Catalysed by dihydroorotate dehydrogenase: LH89_16300, LH89_21380.
Step 5: Orotate + 5-Phospho-alpha-D-ribose 1-diphosphate <=> Orotidine 5'-phosphate. Orotidine 5'-phosphate + Diphosphate <=> Orotate + 5-Phospho-alpha-D-ribose 1-diphosphate (R01870, EC 2.4.2.10). Catalysed by orotate phosphoribosyltransferase: pyrE (LH89_11505), LH89_16295.
Step 6: Orotidine 5'-phosphate <=> UMP. Orotidine 5'-phosphate <=> UMP + CO2 (R00965, EC 4.1.1.23). Catalysed by orotidine-5'-phosphate decarboxylase: LH89_21835.

Glyoxylate cycle (module M00012, complete in this genome)
Step 1: Acetyl-CoA + Oxaloacetate <=> Citrate. Reaction R00351 (gltA), as in step 1 of module M00009.
Step 2: Citrate <=> cis-Aconitate. Reaction R01325 (LH89_21800, LH89_16225, LH89_19110), as in step 2 of module M00009.
Step 3: cis-Aconitate <=> Isocitrate. Reaction R01900 (LH89_21800, LH89_16225, LH89_19110), as in step 2 of module M00009.
Step 4: Isocitrate <=> Glyoxylate. Isocitrate <=> Succinate + Glyoxylate (R00479, EC 4.1.3.1). Catalysed by isocitrate/methylisocitrate lyase: LH89_14890.
Step 5: Acetyl-CoA + Glyoxylate <=> (S)-Malate. (S)-Malate + CoA <=> Acetyl-CoA + H2O + Glyoxylate (R00472, EC 2.3.3.9). Catalysed by malate synthase: LH89_14885.
Step 6: (S)-Malate <=> Oxaloacetate. Reaction R00342 (LH89_09235), as in step 10 of module M00009.

Und-P-alpha-L-Ara4N biosynthesis, UDP-Glc => UDP-L-Ara4FN => Und-P-alpha-L-Ara4N (module M00761, complete in this genome)
Step 1: UDP-glucose <=> UDP-glucuronate. UDP-glucose + H2O + 2 NAD+ <=> UDP-glucuronate + 2 NADH + 2 H+ (R00286, EC 1.1.1.22). Catalysed by UDPglucose 6-dehydrogenase: LH89_05510.
Step 2: UDP-glucuronate <=> UDP-L-Ara4O. UDP-glucuronate + NAD+ <=> UDP-L-Ara4O + CO2 + NADH + H+ (R07658, EC 1.1.1.305). Catalysed by UDP-4-amino-4-deoxy-L-arabinose formyltransferase / UDP-glucuronic acid dehydrogenase (UDP-4-keto-hexauronic acid decarboxylating): LH89_12335.
Step 3: UDP-L-Ara4O <=> UDP-L-Ara4N. UDP-L-Ara4O + L-Glutamate <=> UDP-L-Ara4N + 2-Oxoglutarate (R07659, EC 2.6.1.87). Catalysed by UDP-4-amino-4-deoxy-L-arabinose-oxoglutarate aminotransferase: LH89_12345.
Step 4: UDP-L-Ara4N <=> UDP-L-Ara4FN. 10-Formyltetrahydrofolate + UDP-L-Ara4N <=> Tetrahydrofolate + UDP-L-Ara4FN (R07660, EC 2.1.2.13). Catalysed by UDP-4-amino-4-deoxy-L-arabinose formyltransferase / UDP-glucuronic acid dehydrogenase (UDP-4-keto-hexauronic acid decarboxylating): LH89_12335.
Step 5: UDP-L-Ara4FN <=> Undecaprenyl phosphate alpha-L-Ara4FN. UDP-L-Ara4FN + di-trans,poly-cis-Undecaprenyl phosphate <=> Undecaprenyl phosphate alpha-L-Ara4FN + UDP (R07661, EC 2.4.2.53). Catalysed by undecaprenyl-phosphate 4-deoxy-4-formamido-L-arabinose transferase: LH89_12340.
Step 6: Undecaprenyl phosphate alpha-L-Ara4FN <=> Undecaprenyl phosphate alpha-L-Ara4N. Undecaprenyl phosphate alpha-L-Ara4FN + H2O <=> Undecaprenyl phosphate alpha-L-Ara4N + Formate (R07662, EC 3.5.1.-). Catalysed by undecaprenyl phosphate-alpha-L-ara4FN deformylase: LH89_12330.

Pyrimidine deoxyribonucleotide biosynthesis, UDP => dTTP (module M00938, complete in this genome)
Step 1: UDP <=> dUDP. Reaction R02018 (LH89_06450, LH89_18040, LH89_06455, LH89_18035), as in step 7 of module M00053.
Step 2: dUDP <=> dUTP. Reaction R02331 (LH89_18585), as in step 8 of module M00053.
Step 3: dUTP <=> dUMP. dUTP + H2O <=> dUMP + Diphosphate (R02100, EC 3.6.1.23). Catalysed by dUTP diphosphatase: LH89_11495.
Step 4: dUMP <=> dTMP. dUMP + 5,10-Methylenetetrahydrofolate <=> Dihydrofolate + dTMP (R02101, EC 2.1.1.45). Catalysed by thymidylate synthase: LH89_07445.
Step 5: dTMP <=> dTDP. ATP + dTMP <=> ADP + dTDP (R02094, EC 2.7.4.9). Catalysed by dTMP kinase: LH89_21145.
Step 6: dTDP <=> dTTP. ATP + dTDP <=> ADP + dTTP (R02093, EC 2.7.4.6). Catalysed by nucleoside-diphosphate kinase: LH89_18585.

Ornithine biosynthesis, glutamate => ornithine (module M00028, complete in this genome)
Step 1: L-Glutamate <=> N-Acetyl-L-glutamate. Acetyl-CoA + L-Glutamate <=> CoA + N-Acetyl-L-glutamate (R00259, EC 2.3.1.1). Catalysed by amino-acid N-acetyltransferase: LH89_07415.
Step 2: N-Acetyl-L-glutamate <=> N-Acetyl-L-glutamate 5-phosphate. ATP + N-Acetyl-L-glutamate <=> ADP + N-Acetyl-L-glutamate 5-phosphate (R02649, EC 2.7.2.8). Catalysed by acetylglutamate kinase: LH89_11295.
